One subsystem of Path2Models BMID000000141137, a genome-scale metabolic model of Thermodesulfovibrio yellowstonii (strain ATCC 51303 / DSM 11347 / YP87): 3 reactions and 1 gene.
The model assigns no subsystems; reactions are grouped by the KEGG pathway of their KEGG reaction, so a group may be only a fragment of its pathway. Arrows are two-way because the pipeline did not curate directions.

- 3-methyl-2-oxobutanoate + L-glutamate <=> L-valine zwitterion + 2-oxoglutarate in the intracellular. L-Valine:2-oxoglutarate aminotransferase (EC 2.6.1.42, 2.6.1.6), encoded by THEYE_RS05710 [THEYE_A1153]. KEGG R01214.
- 2-oxoglutarate + L-isoleucine zwitterion <=> (S)-3-methyl-2-oxovalerate + L-glutamate in the intracellular. L-Isoleucine:2-oxoglutarate aminotransferase (EC 2.6.1.42, 2.6.1.67), encoded by THEYE_RS05710 [THEYE_A1153]. KEGG R02199.
- 4-methyl-2-oxopentanoate + L-glutamate <=> L-leucine zwitterion + 2-oxoglutarate in the intracellular. L-Leucine:2-oxoglutarate aminotransferase (EC 2.6.1.42, 2.6.1.6, 2.6.1.67), encoded by THEYE_RS05710 [THEYE_A1153]. KEGG R01090.

Subsystem: Glucosinolate biosynthesis